Gut microbiome atlas model msp_0698: Pentose and glucuronate interconversions
Organism: Faecalitalea cylindroides (metagenomic species pangenome msp_0698)
7 reactions.
The model file names no subsystems; reactions are grouped by the subsystem or pathway that their identifiers have in BiGG, VMH, KEGG or MetaCyc, so a group may be only a fragment of its pathway.

reaction | equation | compartment | EC | gene rule | PMID
2,5-dioxopentanoate:NADP+ 5-oxidoreductase | H2O + NADP + 2,5-Dioxopentanoate → NADPH + 2-Oxoglutarate + 2 H+ | cytosol | 1.2.1.26 | - | -
D-xylose:NADP+ 1-oxidoreductase | NADP + Xylose ⇌ NADPH + H+ + D-Xylonolactone | cytosol | 1.1.1.179 | - | -
ATP:D-xylulose 5-phosphotransferase | ATP + D-Lyxulose → ADP + D-Xylulose5-phosphate | cytosol | 2.7.1.17 | - | -
L-ribulose-5-phosphate 4-epimerase | L-ribulose-5-phosphate ⇌ D-Xylulose5-phosphate | cytosol | 5.1.3.4 | - | -
L-Arabitol:NAD+ 1-oxidoreductase | NADH + H+ + L-Arabinose → NAD + L-Lyxitol | cytosol | 1.1.1.21 | - | -
L-Arabitol:NADP+ 1-oxidoreductase | NADPH + H+ + L-Arabinose → NADP + L-Lyxitol | cytosol | 1.1.1.21 | - | -
rxn07491 | NADPH + H+ + D-Galacturonate → NADP + L-Galactonate | cytosol | 1.1.1.- | - | -